4-aminobutanoate degradation V in an organism or community that the file does not name
Subsystem of Andres (Talon-Jost/SynCom), a genome-scale metabolic model of an organism or community that the file does not name. It holds 9 reactions and 14 genes.

reaction | equation | compartment | EC | gene rule | PMID
Butyryl-CoA dehydrogenase (Etf complex) | 2 NADH + Crotonyl-CoA + 2 Oxidizedferredoxin -> 2 NAD + Butyryl-CoA + 2 Reducedferredoxin | cytosol | 1.3.1.109 | gnl_DSMZ_unitig_0_quiver_consensus_137415_138575 or gnl_DSMZ_unitig_0_quiver_consensus_2086457_2087578 or gnl_DSMZ_unitig_0_quiver_consensus_2865236_2866366 or gnl_DSMZ_unitig_0_quiver_consensus_3615230_3616357 or gnl_DSMZ_unitig_0_quiver_consensus_3619366_3618242 or gnl_DSMZ_unitig_0_quiver_consensus_4565487_4566638 or gnl_DSMZ_unitig_0_quiver_consensus_4840136_4841269 or gnl_DSMZ_unitig_0_quiver_consensus_5853284_5852160 | -
Butanoyl-CoA:acetate CoA-transferase | Acetate + Butyryl-CoA <-> Acetyl-CoA + Butyrate | cytosol | 2.8.3.1, 2.8.3.8 | gnl_DSMZ_unitig_0_quiver_consensus_2323142_2322462 | -
Acetoacetyl-CoA:acetate CoA-transferase | Acetate + Acetoacetyl-CoA <-> Acetyl-CoA + Acetoacetate | cytosol | 2.8.3.1, 2.8.3.8 | gnl_DSMZ_unitig_0_quiver_consensus_2323142_2322462 | -
3-hydroxy-5-oxohexanoyl-CoA:acetate CoA-transferase | H+ + Acetyl-CoA + 3-Hydroxy-5-oxohexanoate <-> Acetate + 3-Hydroxy-5-oxohexanoyl-CoA | cytosol | 2.8.3.1, 2.8.3.8 | gnl_DSMZ_unitig_0_quiver_consensus_2323142_2322462 | -
Acyl-CoA:acetate CoA-transferase | Acetate + Acyl-CoA -> H+ + Acetyl-CoA + Alkanate | cytosol | 2.8.3.1, 2.8.3.8 | gnl_DSMZ_unitig_0_quiver_consensus_2323142_2322462 | -
Acetyl-CoA:hexanoate-CoA transferase | Acetyl-CoA + Hexanoate <-> Acetate + Hexanoyl-CoA | cytosol | 2.8.3.1, 2.8.3.8 | gnl_DSMZ_unitig_0_quiver_consensus_2323142_2322462 | -
L-Glutamate:NAD+ oxidoreductase (deaminating) | H2O + NAD + L-Glutamate <-> H+ + NH3 + NADH + 2-Oxoglutarate | cytosol | 1.4.1.3 | gnl_DSMZ_unitig_0_quiver_consensus_6095055_6093730 | -
beta-alanine:2-oxoglutarate aminotransferase | 2-Oxoglutarate + beta-Alanine <-> L-Glutamate + 3-Oxopropanoate | cytosol | 2.6.1.19 | gnl_DSMZ_unitig_0_quiver_consensus_242354_243622 or gnl_DSMZ_unitig_0_quiver_consensus_3128979_3127711 or gnl_DSMZ_unitig_0_quiver_consensus_3477472_3478725 or gnl_DSMZ_unitig_0_quiver_consensus_6698150_6696843 | -
4-Aminobutanoate:2-oxoglutarate aminotransferase | 2-Oxoglutarate + GABA <-> L-Glutamate + 4-Oxobutanoate | cytosol | 2.6.1.19 | gnl_DSMZ_unitig_0_quiver_consensus_242354_243622 | -